Organism: Mus musculus
Category: Metabolic

Summary
A triglyceride (TG, triacylglycerol, TAG, or triacylglyceride) is an ester derived from glycerol and three fatty acids. Triglycerides are the main constituents of body fat in humans and other animals, as well as vegetable fat. They are also present in the blood to enable the bidirectional transference of adipose fat and blood glucose from the liver, and are a major component of human skin oils (Wikipedia). De novo biosynthesis of triglycerides is also known as the phosphatidic acid pathway, and it is mainly associated with the liver and adipose tissue. All membrane-localized enzymes are coloured dark green in the image. First, dihydroxyacetone phosphate (or glycerone phosphate) from glycolysis is used by the cytosolic enzyme glycerol-3-phosphate dehydrogenase [NAD(+)] to synthesize sn-glycerol 3-phosphate. Second, the mitochondrial outer membrane enzyme glycerol-3-phosphate acyltransferase esterifies an acyl-group to the sn-1 position of sn-glycerol 3-phosphate to form 1-acyl-sn-glycerol 3-phosphate (lysophosphatidic acid or LPA). The next three steps are localized to the endoplasmic reticulum membrane. The enzyme 1-acyl-sn-glycerol-3-phosphate acyltransferase converts LPA into phosphatidic acid (1,2-diacyl-sn-glycerol 3-phosphate) by esterifying an acyl-group to the sn-2 position of the glycerol backbone. Next, magnesium-dependent phosphatidate phosphatase catalyzes the conversion of phosphatidic acid into diacylglycerol. Last, the enzyme diacylglycerol O-acyltransferase synthesizes triacylglycerol from diacylglycerol and a fatty acyl-CoA.

Reactions and transport
1. NADH + Dihydroxyacetone phosphate + Hydrogen Ion => NAD + Glycerol 3-phosphate; enzyme: Glycerol-3-phosphate dehydrogenase [NAD(+)], cytoplasmic (Gpd1)
2. Dihomo-gamma-Linolenoyl-CoA + Glycerol 3-phosphate => Coenzyme A + LPA(20:3(8Z,11Z,14Z)/0:0); enzyme: Glycerol-3-phosphate acyltransferase 1, mitochondrial (Gpam)
3. Transport: LPA(20:3(8Z,11Z,14Z)/0:0) [Mitochondrial Outer Membrane] => LPA(20:3(8Z,11Z,14Z)/0:0) [Endoplasmic Reticulum Membrane]
4. Osbondoyl-CoA + LPA(20:3(8Z,11Z,14Z)/0:0) => Coenzyme A + PA(20:3(8Z,11Z,14Z)/22:5(4Z,7Z,10Z,13Z,16Z)); enzyme: 1-acyl-sn-glycerol-3-phosphate acyltransferase beta (Agpat2)
5. Water + PA(20:3(8Z,11Z,14Z)/22:5(4Z,7Z,10Z,13Z,16Z)) => Phosphate + DG(20:3(8Z,11Z,14Z)/22:5(4Z,7Z,10Z,13Z,16Z)/0:0); enzyme: Phosphatidate phosphatase LPIN1 (Lpin1)
6. Nervonoyl-CoA + DG(20:3(8Z,11Z,14Z)/22:5(4Z,7Z,10Z,13Z,16Z)/0:0) => Coenzyme A + TG(20:3(8Z,11Z,14Z)/22:5(4Z,7Z,10Z,13Z,16Z)/24:1(15Z)); enzyme: Diacylglycerol O-acyltransferase 1 (Dgat1)

Linked pathways
Glycolysis via Dihydroxyacetone phosphate

Proteins
Diacylglycerol O-acyltransferase 1 (Dgat1, Q9Z2A7); Glycerol-3-phosphate acyltransferase 1, mitochondrial (Gpam, Q61586); Phosphatidate phosphatase LPIN1 (Lpin1, Q91ZP3); 1-acyl-sn-glycerol-3-phosphate acyltransferase beta (Agpat2, Q8K3K7); Glycerol-3-phosphate dehydrogenase [NAD(+)], cytoplasmic (Gpd1, P13707)

Metabolites
Coenzyme A; DG(20:3(8Z,11Z,14Z)/22:5(4Z,7Z,10Z,13Z,16Z)/0:0); Dihomo-gamma-Linolenoyl-CoA; Dihydroxyacetone phosphate; Glycerol 3-phosphate; Hydrogen Ion; LPA(20:3(8Z,11Z,14Z)/0:0); NAD; NADH; Nervonoyl-CoA; Osbondoyl-CoA; PA(20:3(8Z,11Z,14Z)/22:5(4Z,7Z,10Z,13Z,16Z)); Phosphate; TG(20:3(8Z,11Z,14Z)/22:5(4Z,7Z,10Z,13Z,16Z)/24:1(15Z)); Water

References
PMID 8944226

Pathway: De Novo Triacylglycerol Biosynthesis TG(20:3(8Z,11Z,14Z)/22:5(4Z,7Z,10Z,13Z,16Z)/24:1(15Z)) (SMP0068029, PW069039)